Phenylalanine metabolism in Mesorhizobium ciceri bv. biserrulae (strain HAMBI 2942 / LMG 23838 / WSM1271)
Subsystem of Path2Models BMID000000140976, a genome-scale metabolic model of Mesorhizobium ciceri bv. biserrulae (strain HAMBI 2942 / LMG 23838 / WSM1271). It holds 28 reactions and 69 genes.
The model assigns no subsystems; reactions are grouped by the KEGG pathway of their KEGG reaction, so a group may be only a fragment of its pathway. Arrows are two-way because the pipeline did not curate directions.

1. D-Phenylalanine:2-oxoglutarate aminotransferase, EC 2.6.1.21
   2-oxoglutarate + D-phenylalanine zwitterion ⇌ keto-phenylpyruvate + D-glutamate  (intracellular)
   Genes: Mesci_3711

2. Phenylpyruvate:oxygen oxidoreductase (hydroxylating,decarboxylating), EC 1.13.11.27
   CO(2) + (2-hydroxyphenyl)acetate ⇌ keto-phenylpyruvate + dioxygen  (intracellular)
   Genes: Mesci_4543 or MetaCyc_GHQ5_4600_MONOMER

3. Phenethylamine:oxygen oxidoreductase (deaminating), EC 1.4.3.21, 1.4.3.22, 1.4.3.4, 1.4.3.6
   H2O + dioxygen + phenylethylamine ⇌ NH4(+) + hydrogen peroxide + phenylacetaldehyde  (intracellular)
   Genes: Mesci_0946 or Mesci_1447

4. D-phenylalanine:acceptor oxidoreductase (deaminating), EC 1.4.99.1
   H2O + D-phenylalanine zwitterion + an oxidized electron acceptor ⇌ NH4(+) + keto-phenylpyruvate + AH2  (intracellular)
   Genes: Mesci_1224 or Mesci_1232 or Mesci_4175 or Mesci_4581 or Mesci_5950

5. 2-phenylacetamide amidohydrolase, EC 3.5.1.4
   H(+) + H2O + 2-phenylacetamide ⇌ H(+) + NH4(+) + phenylacetate  (intracellular)
   Genes: Mesci_0900 or Mesci_1752 or Mesci_1912 or Mesci_2684 or Mesci_5735

6. L-phenylalanine:NAD+ oxidoreductase (deaminating), EC 1.4.1.20, 1.4.1.9
   H2O + NAD(+) + L-phenylalanine ⇌ H(+) + NADH(2-) + NH4(+) + keto-phenylpyruvate  (intracellular)
   Genes: Mesci_1537 or Mesci_2249 or Mesci_2597 or Mesci_2661 or Mesci_3715 or Mesci_4841 or Mesci_6223

7. trans-cinnamate,NADH:oxygen oxidoreductase (2,3-hydroxylating), EC 1.14.12.19
   H(+) + NADH(2-) + dioxygen + (2E)-3-phenylprop-2-enoate ⇌ (2E)-3-(cis-5,6-dihydroxycyclohexa-1,3-dien-1-yl)prop-2-enoate + NAD(+)  (intracellular)
   Genes: Mesci_0043 or Mesci_0489 or Mesci_0490 or Mesci_3021

8. 3-phenylpropanoate,NADH:oxygen oxidoreductase (2,3-hydroxylating), EC 1.14.12.19
   H(+) + NADH(2-) + 3-phenylpropionate + dioxygen ⇌ 3-(cis-5,6-dihydroxycyclohexa-1,3-dienyl)propanoate + NAD(+)  (intracellular)
   Genes: Mesci_0043 or Mesci_0489 or Mesci_0490 or Mesci_3021

9. (S)-3-hydroxyacyl-CoA:NAD+ oxidoreductase, EC 1.1.1.157, 1.1.1.35
   H(+) + NADH(2-) + 3-oxoadipyl-CoA(5-) ⇌ 3-hydroxyadipyl-CoA + NAD(+)  (intracellular)
   Genes: Mesci_1574 or Mesci_2021 or Mesci_6001 or MetaCyc_GHQ5_427_MONOMER or MetaCyc_GHQ5_1078_MONOMER or MetaCyc_GHQ5_1586_MONOMER or MetaCyc_GHQ5_2048_MONOMER or MetaCyc_GHQ5_5361_MONOMER or MetaCyc_GHQ5_6064_MONOMER

10. (3S)-3-hydroxyacyl-CoA hydro-lyase, EC 4.2.1.17
   H2O + 2,3-didehydroadipoyl-CoA ⇌ 3-hydroxyadipyl-CoA  (intracellular)
   Genes: Mesci_6037 or Mesci_6001

11. acetaldehyde:NAD+ oxidoreductase (CoA-acetylating), EC 1.2.1.10
   H(+) + NADH(2-) + acetyl-CoA(4-) ⇌ CoA + acetaldehyde + NAD(+)  (intracellular)
   Genes: MetaCyc_GHQ5_6281_MONOMER or MetaCyc_GHQ5_6313_MONOMER or MetaCyc_GHQ5_6339_MONOMER or MetaCyc_GHQ5_150_MONOMER or MetaCyc_GHQ5_276_MONOMER or MetaCyc_GHQ5_695_MONOMER or MetaCyc_GHQ5_706_MONOMER or MetaCyc_GHQ5_1086_MONOMER or MetaCyc_GHQ5_1198_MONOMER or MetaCyc_GHQ5_1866_MONOMER or MetaCyc_GHQ5_1885_MONOMER or MetaCyc_GHQ5_2017_MONOMER or MetaCyc_GHQ5_2529_MONOMER or MetaCyc_GHQ5_2643_MONOMER or MetaCyc_GHQ5_2665_MONOMER or MetaCyc_GHQ5_2762_MONOMER or MetaCyc_GHQ5_5448_MONOMER or MetaCyc_GHQ5_5456_MONOMER or MetaCyc_GHQ5_5747_MONOMER or MetaCyc_GHQ5_5825_MONOMER

12. 4-hydroxy-2-oxopentanoate pyruvate-lyase (acetaldehyde-forming), EC 4.1.3.39
   pyruvate + acetaldehyde ⇌ 4-hydroxy-2-oxopentanoate  (intracellular)
   Genes: MetaCyc_GHQ5_114_MONOMER

13. R02601, EC 4.2.1.-, 4.2.1.80
   H2O + 2-Hydroxy-2,4-pentadienoate ⇌ 4-hydroxy-2-oxopentanoate  (intracellular)
   Genes: MetaCyc_GHQ5_686_MONOMER

14. Phenylethylalcohol:NAD+ oxidoreductase, EC 1.1.1.1, 1.1.1.90
   H(+) + NADH(2-) + phenylacetaldehyde ⇌ 2-phenylethanol + NAD(+)  (intracellular)
   Genes: MetaCyc_GHQ5_6003_MONOMER

15. L-Phenylalanine:oxygen oxidoreductase (deaminating), EC 1.4.3.2
   H2O + dioxygen + L-phenylalanine ⇌ NH4(+) + keto-phenylpyruvate + hydrogen peroxide  (intracellular)
   Genes: Mesci_1537 or Mesci_2249 or Mesci_2597 or Mesci_2661 or Mesci_3715 or Mesci_4841 or Mesci_6223

16. L-phenylalanine ammonia-lyase (trans-cinnamate-forming), EC 4.3.1.24, 4.3.1.25, 4.3.1.5
   NH4(+) + (2E)-3-phenylprop-2-enoate ⇌ L-phenylalanine  (intracellular)
   Genes: MetaCyc_GHQ5_3058_MONOMER

17. L-phenylalanine carboxy-lyase (phenylethylamine-forming), EC 4.1.1.28, 4.1.1.53
   H(+) + L-phenylalanine ⇌ CO(2) + phenylethylamine  (intracellular)
   Genes: Mesci_4037

18. L-Phenylalanine:oxygen 2-oxidoreductase (decarboxylating), EC 1.11.1.21, 1.11.1.7
   dioxygen + L-phenylalanine ⇌ CO(2) + 2-phenylacetamide  (intracellular)
   Genes: Mesci_2308

19. L-Phenylalanine:2-oxoglutarate aminotransferase, EC 2.6.1.1, 2.6.1.24, 2.6.1.42, 2.6.1.5, 2.6.1.57, 2.6.1.58, 2.6.1.60, 2.6.1.7, 2.6.1.9
   2-oxoglutarate + L-phenylalanine ⇌ keto-phenylpyruvate + L-glutamate  (intracellular)
   Genes: Mesci_3715 or Mesci_1537 or Mesci_2597 or Mesci_2661 or Mesci_4841 or Mesci_2249 or Mesci_6223 or MetaCyc_GHQ5_3763_MONOMER

20. L-phenylalanine:pyruvate aminotransferase, EC 2.6.1.58
   pyruvate + L-phenylalanine ⇌ keto-phenylpyruvate + L-alanine zwitterion  (intracellular)
   Genes: Mesci_1537 or Mesci_2249 or Mesci_2597 or Mesci_2661 or Mesci_3715 or Mesci_4841 or Mesci_6223

21. L-Phenylalanine,tetrahydrobiopterin:oxygen oxidoreductase (4-hydroxylating), EC 1.14.16.1
   5,6,7,8-tetrahydrobiopterin + dioxygen + L-phenylalanine ⇌ H2O + D-erythro-7,8-dihydrobiopterin + L-tyrosine zwitterion  (intracellular)
   Genes: Mesci_0618

22. Phenylacetate:CoA ligase, EC 6.2.1.-, 6.2.1.30
   diphosphate(3-) + AMP + phenylacetyl-CoA(4-) ⇌ CoA + ATP + phenylacetate  (intracellular)

23. phenylacetyl-CoA:oxygen oxidoreductase (1,2-epoxidizing), EC 1.14.13.149
   H2O + 2-(1,2-epoxy-1,2-dihydrophenyl)acetyl-CoA + NADP(+) ⇌ H(+) + dioxygen + phenylacetyl-CoA(4-) + NADPH  (intracellular)

24. N-Benzoylglycine amidohydrolase, EC 3.5.1.32
   benzoate + glycine ⇌ N-benzoylglycine + H2O  (intracellular)
   Genes: Mesci_1499 or Mesci_4694 or MetaCyc_GHQ5_1511_MONOMER

25. Succinyl-CoA:acetyl-CoA C-acyltransferase, EC 2.3.1.-, 2.3.1.16, 2.3.1.174
   CoA + 3-oxoadipyl-CoA(5-) ⇌ acetyl-CoA(4-) + succinyl-CoA(5-)  (intracellular)
   Genes: Mesci_1095

26. 2-oxepin-2(3H)-ylideneacetyl-CoA hydrolyase, EC 3.7.1.16
   H2O + oxepin-CoA ⇌ 3-oxo-5,6-dehydrosuberyl-CoA semialdehyde  (intracellular)

27. 3-oxo-5,6-dehydrosuberyl-CoA semialdehyde:NADP+ oxidoreductase, EC 1.17.1.7
   H2O + 3-oxo-5,6-dehydrosuberyl-CoA semialdehyde + NADP(+) ⇌ 2 H(+) + 3-oxo-5,6-dehydrosuberyl-CoA + NADPH  (intracellular)

28. 2-(1,2-epoxy-1,2-dihydrophenyl)acetyl-CoA isomerase, EC 5.3.3.18
   oxepin-CoA ⇌ 2-(1,2-epoxy-1,2-dihydrophenyl)acetyl-CoA  (intracellular)
   Genes: MetaCyc_GHQ5_110_MONOMER

Genes: Mesci_4037, Mesci_0946, Mesci_1447, Mesci_4543, MetaCyc_GHQ5_4600_MONOMER, Mesci_3715, Mesci_1537, Mesci_2597, Mesci_2661, Mesci_4841, Mesci_2249, Mesci_6223, MetaCyc_GHQ5_3763_MONOMER, Mesci_3711, Mesci_1224, Mesci_1232, Mesci_4175, Mesci_4581, Mesci_5950, Mesci_0900, Mesci_1752, Mesci_1912, Mesci_2684, Mesci_5735, Mesci_0043, Mesci_0489, Mesci_0490, Mesci_3021, Mesci_1499, Mesci_4694, MetaCyc_GHQ5_1511_MONOMER, Mesci_0618, Mesci_2308, Mesci_6037, Mesci_6001, Mesci_1574, Mesci_2021, MetaCyc_GHQ5_427_MONOMER, MetaCyc_GHQ5_1078_MONOMER, MetaCyc_GHQ5_1586_MONOMER, MetaCyc_GHQ5_2048_MONOMER, MetaCyc_GHQ5_5361_MONOMER, MetaCyc_GHQ5_6064_MONOMER, Mesci_1095, MetaCyc_GHQ5_110_MONOMER, MetaCyc_GHQ5_6281_MONOMER, MetaCyc_GHQ5_6313_MONOMER, MetaCyc_GHQ5_6339_MONOMER, MetaCyc_GHQ5_150_MONOMER, MetaCyc_GHQ5_276_MONOMER, MetaCyc_GHQ5_695_MONOMER, MetaCyc_GHQ5_706_MONOMER, MetaCyc_GHQ5_1086_MONOMER, MetaCyc_GHQ5_1198_MONOMER, MetaCyc_GHQ5_1866_MONOMER, MetaCyc_GHQ5_1885_MONOMER, MetaCyc_GHQ5_2017_MONOMER, MetaCyc_GHQ5_2529_MONOMER, MetaCyc_GHQ5_2643_MONOMER, MetaCyc_GHQ5_2665_MONOMER, MetaCyc_GHQ5_2762_MONOMER, MetaCyc_GHQ5_5448_MONOMER, MetaCyc_GHQ5_5456_MONOMER, MetaCyc_GHQ5_5747_MONOMER, MetaCyc_GHQ5_5825_MONOMER, MetaCyc_GHQ5_3058_MONOMER, MetaCyc_GHQ5_6003_MONOMER, MetaCyc_GHQ5_686_MONOMER, MetaCyc_GHQ5_114_MONOMER